Ubiquinone and other terpenoid-quinone biosynthesis in Mycoplasmoides pneumoniae 54089
Subsystem of 1263756.3 (emmamglass/Bacterial_Pathogens_GENRE_Database), a genome-scale metabolic model of Mycoplasmoides pneumoniae 54089. It holds 3 reactions and 2 genes.
The model file names no subsystems; reactions are grouped by the subsystem or pathway that their identifiers have in BiGG, VMH, KEGG or MetaCyc, so a group may be only a fragment of its pathway.
Gene identifiers with a prefix, such as smd:Smed_3499, appear to be sequence matches in KEGG and can belong to other species.

1. Nadh:Menaquinone Oxidoreductase (rxn11156_c), EC 1.6.5.2
   mql7 + NADH + H+ <=> Menaquinol + NAD  (cytosol)
   Genes: smd:Smed_3499

2. Nadh:Phylloquinone Oxidoreductase (rxn11994_c), EC 1.6.5.2
   Vitamin K1 + AH2 <=> Phytonadiol + A  (cytosol)
   Genes: smd:Smed_3499

3. Tyrosine Transaminase (rxn37937_c), EC 2.6.1.1, 2.6.1.5, 2.6.1.57
   2-Oxoglutarate + L-Tyrosine <=> p-hydroxyphenylpyruvate + L-Glutamate  (cytosol)
   Genes: mdv:C5Q96_00430